Shewanella_baltica_S4_bc04_testmultiplegenomes (TheMEMOLab/SalmonMicrobialGenomeAtlas_SMGA): Lysine degradation
Organism: Shewanella baltica
4 reactions and 3 genes.
The model file names no subsystems; reactions are grouped by the subsystem or pathway that their identifiers have in BiGG, VMH, KEGG or MetaCyc, so a group may be only a fragment of its pathway.

reaction | equation | compartment | EC | gene rule | PMID
R_rxn00311: L lysine NADPH oxygen oxidoreductase 6 hydroxylating | O2 + NADPH + L-Lysine → H2O + NADP+ + N6-Hydroxy-L-lysine | cytosol | 1.14.13.59 | Shewanella_baltica_S4_bc04__testmultiplegenomes.RAST.CDS.2179 | -
R_rxn02266: Acetyl CoA N6 hydroxy L lysine 6 acetyltransferase | Acetyl-CoA + N6-Hydroxy-L-lysine → CoA + N6-Acetyl-N6-hydroxylysine | cytosol | 2.3.1.102 | Shewanella_baltica_S4_bc04__testmultiplegenomes.RAST.CDS.2178 | -
R_rxn00868: Butanoyl CoA acceptor 2 3 oxidoreductase | H+ + NADH + Crotonoyl-CoA → NAD+ + Butanoyl-CoA | cytosol | 1.3.1.44, 1.3.8.1 | Shewanella_baltica_S4_bc04__testmultiplegenomes.RAST.CDS.3731 | -
R_rxn02916: R04175 | 6-Amino-2-oxohexanoate → H2O + H+ + Delta1-Piperideine-2-carboxylate | cytosol | - | unknown gene | -